Primary amine metabolism in Escherichia coli KTE175
Subsystem of AGORA2 Escherichia coli KTE175, a genome-scale metabolic model of Escherichia coli KTE175, version 2.01. It holds 4 reactions and 5 genes.

reaction | equation | compartment | EC | gene rule | PMID
MOGMAH: N-Methyl-2-oxoglutaramate methylamidohydrolase | Water + N-Methyl-2-oxoglutaramate <=> 2-Oxoglutarate + methylammonium | cytosol | - | A135_RS00770 | -
OPMNHL: Octopamine hydro-lyase (deaminating) | p-Hydroxyphenylethanolamine <=> (4-hydroxyphenyl)acetaldehyde + Ammonium | cytosol | - | A135_RS09295 or WP_001296250.1 | -
FTMAORi: NADH:trimethylamine-N-oxide oxidoreductase, irreversible | Flavin adenine dinucleotide oxidized + Water + trimethylamine => Flavin adenine dinucleotide reduced + proton + Trimethylamine N-oxide | cytosol | - | A135_RS11285 or A135_RS16555 | -
NTMAORi: NADH:trimethylamine-N-oxide oxidorductase, irreversible | 2 proton + Nicotinamide adenine dinucleotide - reduced + Trimethylamine N-oxide => Water + Nicotinamide adenine dinucleotide + trimethylamine | cytosol | - | A135_RS11285 or A135_RS16555 | -

Genes: A135_RS11285, A135_RS16555, A135_RS00770, A135_RS09295, WP_001296250.1